A KEGG organism pathway
Organism: Bacillus cereus FT9 (Prokaryotes > Bacteria > Bacilli > Bacillus)
Projected from a reference pathway through KEGG orthologs, so not all of it need apply to this organism.

Reaction sequence 1 (genes listed for only part of it):
(1) Tetrahydrofolate <=> 5,10-Methylenetetrahydrofolate. Reaction R00945. No gene is listed for this step.
(2) 5,10-Methylenetetrahydrofolate <=> 5,10-Methenyltetrahydrofolate. 5,10-Methylenetetrahydrofolate + NADP+ <=> 5,10-Methenyltetrahydrofolate + NADPH (R01220, EC 1.5.1.5). Catalysed by methylenetetrahydrofolate dehydrogenase (NADP+) / methenyltetrahydrofolate cyclohydrolase: BcrFT9_03281.
(3) 5,10-Methenyltetrahydrofolate <=> 10-Formyltetrahydrofolate. 5,10-Methenyltetrahydrofolate + H2O <=> 10-Formyltetrahydrofolate + H+ (R01655, EC 3.5.4.9). Catalysed by methylenetetrahydrofolate dehydrogenase (NADP+) / methenyltetrahydrofolate cyclohydrolase: BcrFT9_03281.
(4) 10-Formyltetrahydrofolate <=> Tetrahydrofolate. Tetrahydrofolate + Formate + ATP <=> ADP + Orthophosphate + 10-Formyltetrahydrofolate (R00943, EC 6.3.4.3). Catalysed by formate--tetrahydrofolate ligase: BcrFT9_01715.

Further reactions:
- 5-Methyltetrahydrofolate <=> Tetrahydrofolate. 5-Methyltetrahydrofolate + L-Homocysteine <=> Tetrahydrofolate + L-Methionine (R00946, EC 2.1.1.13). Catalysed by 5-methyltetrahydrofolate--homocysteine methyltransferase: BcrFT9_03340; methionine synthase / methylenetetrahydrofolate reductase (NADH): BcrFT9_03341.
- Tetrahydrofolate <=> 5,10-Methylenetetrahydrofolate. [Protein]-S8-aminomethyldihydrolipoyllysine + Tetrahydrofolate <=> Dihydrolipoylprotein + 5,10-Methylenetetrahydrofolate + Ammonia (R04125, EC 2.1.2.10). Catalysed by glycine cleavage system T protein (aminomethyltransferase): BcrFT9_03321.
- 5,10-Methylenetetrahydrofolate <=> Dihydrofolate. dUMP + 5,10-Methylenetetrahydrofolate <=> Dihydrofolate + dTMP (R02101, EC 2.1.1.45). Catalysed by thymidylate synthase: BcrFT9_01782.
- Dihydrofolate <=> Tetrahydrofolate. Tetrahydrofolate + NAD+ <=> Dihydrofolate + NADH + H+ (R00936, EC 1.5.1.3). Catalysed by dihydrofolate reductase: BcrFT9_01783.
- Dihydrofolate <=> Tetrahydrofolate. Tetrahydrofolate + NADP+ <=> Dihydrofolate + NADPH + H+ (R00939, EC 1.5.1.3). Catalysed by dihydrofolate reductase: BcrFT9_01783.
- 5,10-Methylenetetrahydrofolate => 5-Methyltetrahydrofolate. 5-Methyltetrahydrofolate + NAD+ <=> 5,10-Methylenetetrahydrofolate + NADH + H+ (R07168, EC 1.5.1.54). Catalysed by methionine synthase / methylenetetrahydrofolate reductase (NADH): BcrFT9_03341.
- 5,10-Methenyltetrahydrofolate => Folinic acid. Folinic acid <=> 5,10-Methenyltetrahydrofolate + H2O (R02300, EC 2.1.2.10). Catalysed by glycine cleavage system T protein (aminomethyltransferase): BcrFT9_03321.
- Folinic acid => 5,10-Methenyltetrahydrofolate. ATP + Folinic acid + H+ <=> ADP + Orthophosphate + 5,10-Methenyltetrahydrofolate (R02301, EC 6.3.3.2). Catalysed by 5-formyltetrahydrofolate cyclo-ligase: BcrFT9_03350.
- 5,10-Methenyltetrahydrofolate => Tetrahydrofolate. 5'-Phosphoribosylglycinamide + 5,10-Methenyltetrahydrofolate + H2O <=> 5'-Phosphoribosyl-N-formylglycinamide + Tetrahydrofolate (R04326, EC 2.1.2.2). Catalysed by phosphoribosylglycinamide formyltransferase 1: BcrFT9_00311.
- 10-Formyltetrahydrofolate <=> Tetrahydrofolate. 10-Formyltetrahydrofolate + 5'-Phosphoribosylglycinamide <=> Tetrahydrofolate + 5'-Phosphoribosyl-N-formylglycinamide (R04325, EC 2.1.2.2). Catalysed by phosphoribosylglycinamide formyltransferase 1: BcrFT9_00311.
- 10-Formyltetrahydrofolate <=> Tetrahydrofolate. 10-Formyltetrahydrofolate + 1-(5'-Phosphoribosyl)-5-amino-4-imidazolecarboxamide <=> Tetrahydrofolate + 1-(5'-Phosphoribosyl)-5-formamido-4-imidazolecarboxamide (R04560, EC 2.1.2.3). Catalysed by phosphoribosylaminoimidazolecarboxamide formyltransferase / IMP cyclohydrolase: BcrFT9_00312.
- Folate => Tetrahydrofolate. Tetrahydrofolate + 2 NAD+ <=> Folate + 2 NADH + 2 H+ (R00937, EC 1.5.1.3). Catalysed by dihydrofolate reductase: BcrFT9_01783.
- Folate => Tetrahydrofolate. Tetrahydrofolate + 2 NADP+ <=> Folate + 2 NADPH + 2 H+ (R00940, EC 1.5.1.3). Catalysed by dihydrofolate reductase: BcrFT9_01783.
- Folate <=> Dihydrofolate. Dihydrofolate + NAD+ <=> Folate + NADH + H+ (R02235, EC 1.5.1.3). Catalysed by dihydrofolate reductase: BcrFT9_01783.
- Folate <=> Dihydrofolate. Dihydrofolate + NADP+ <=> Folate + NADPH + H+ (R02236, EC 1.5.1.3). Catalysed by dihydrofolate reductase: BcrFT9_01783.

The pathway described above: One carbon pool by folate - Bacillus cereus FT9
KEGG pathway bcef00670
Class: Metabolism > Metabolism of cofactors and vitamins
